Model Exported from COBRA Toolbox (segrelab/Prochlorococcus_Model): Pyrimidine metabolism
Organism: Prochlorococcus marinus subsp. pastoris str. CCMP1986
47 reactions and 28 genes.

- H2O + Pseudouridine 5-phosphate → Uracil + D-Ribose 5-phosphate in the cytoplasm. uracil hydrolyase, encoded by COBRAProtein77 [PMM0193].
- Uracil + 5-Phospho-alpha-D-ribose 1-diphosphate → Diphosphate + UMP in the cytoplasm. UMP:diphosphate phospho-alpha-D-ribosyltransferase, encoded by COBRAProtein287 [PMM0776] and COBRAProtein467 [PMM1433].
- ATP + UMP ⇌ ADP + UDP in the cytoplasm. ATP:UMP phosphotransferase, encoded by COBRAProtein514 [PMM1590] and COBRAProtein199 [PMM0522] and COBRAProtein514 [PMM1590].
- H2O + UMP → Orthophosphate + Uridine in the cytoplasm. Uridine 5-monophosphate phosphohydrolase, encoded by COBRAProtein429 [PMM1271].
- ATP + Uridine → ADP + UMP in the cytoplasm. ATP:uridine 5-phosphotransferase, encoded by COBRAProtein357 [PMM0989].
- dGTP + Uridine ⇌ UMP + dGDP in the cytoplasm. dGTP:uridine 5-phosphotransferase, encoded by COBRAProtein357 [PMM0989].
- UMP + dCDP → Uridine + dCTP in the cytoplasm. dCTP:uridine 5-phosphotransferase, encoded by COBRAProtein357 [PMM0989].
- UTP + Uridine → UDP + UMP in the cytoplasm. UTP:uridine 5-phosphotransferase, encoded by COBRAProtein357 [PMM0989].
- UMP + dUDP → Uridine + dUTP in the cytoplasm. dUTP:uridine 5-phosphotransferase, encoded by COBRAProtein357 [PMM0989].
- H2O + dUTP → Diphosphate + dUMP in the cytoplasm. dUTP nucleotidohydrolase, encoded by COBRAProtein113 [PMM0279] and COBRAProtein549 [PMM1684] and COBRAProtein209 [PMM0548].
- ATP + dUMP ⇌ ADP + dUDP in the cytoplasm. ATP:dUMP phosphotransferase, encoded by COBRAProtein40 [PMM0130].
- ATP + dUDP → ADP + dUTP in the cytoplasm. ATP:dUDP phosphotransferase, encoded by COBRAProtein14 [PMM0046].
- H2O + dUMP → Orthophosphate + Deoxyuridine in the cytoplasm. 2-Deoxyuridine 5-monophosphate phosphohydrolase, encoded by COBRAProtein429 [PMM1271].
- NADPH + H+ + 5_10-Methylenetetrahydrofolate + dUMP → NADP+ + Tetrahydrofolate + dTMP in the cytoplasm. 5,10-methylenetetrahydrofolate,NADPH:dUMP C-methyltransferase, encoded by COBRAProtein98 [PMM0243].
- H2O + dTMP → Orthophosphate + Thymidine in the cytoplasm. Thymidylate 5-phosphohydrolase, encoded by COBRAProtein429 [PMM1271].
- ATP + dTMP ⇌ ADP + dTDP in the cytoplasm. ATP:dTMP phosphotransferase, encoded by COBRAProtein40 [PMM0130].
- ATP + dTDP → ADP + dTTP in the cytoplasm. ATP:dTDP phosphotransferase, encoded by COBRAProtein14 [PMM0046].
- CMP + dTDP ⇌ dTTP + Cytidine in the cytoplasm. dTTP:cytidine 5-phosphotransferase, encoded by COBRAProtein357 [PMM0989].
- ATP + Cytidine → ADP + CMP in the cytoplasm. ATP:cytidine 5-phosphotransferase, encoded by COBRAProtein357 [PMM0989].
- UTP + Cytidine ⇌ UDP + CMP in the cytoplasm. UTP:cytidine 5-phosphotransferase, encoded by COBRAProtein357 [PMM0989].
- dATP + Cytidine ⇌ CMP + dADP in the cytoplasm. dATP:cytidine 5-phosphotransferase, encoded by COBRAProtein357 [PMM0989].
- dGTP + Cytidine ⇌ CMP + dGDP in the cytoplasm. dGTP:cytidine 5-phosphotransferase, encoded by COBRAProtein357 [PMM0989].
- H2O + Cytidine → D-Ribose + Cytosine in the cytoplasm. Cytidine ribohydrolase, no gene assigned.
- H2O + Cytosine → Ammonia + Uracil in the cytoplasm. Cytosine aminohydrolase, encoded by COBRAProtein334 [PMM0918] and COBRAProtein440 [PMM1304].
- H2O + dCTP → Ammonia + dUTP in the cytoplasm. dCTP aminohydrolase, encoded by COBRAProtein99 [PMM0244].
- ATP + UDP → ADP + UTP in the cytoplasm. ATP:UDP phosphotransferase, encoded by COBRAProtein14 [PMM0046].
- ATP + Ammonia + UTP → ADP + Orthophosphate + CTP in the cytoplasm. UTP:ammonia ligase, encoded by COBRAProtein554 [PMM1689].
- H2O + CTP → Ammonia + UTP in the cytoplasm. CTP aminohydrolase, encoded by COBRAProtein99 [PMM0244].
- H2O + ATP + L-Glutamine + UTP → ADP + Orthophosphate + L-Glutamate + CTP in the cytoplasm. UTP:L-glutamine amido-ligase, encoded by COBRAProtein554 [PMM1689].
- ATP + CDP ⇌ ADP + CTP in the cytoplasm. ATP:CDP phosphotransferase, encoded by COBRAProtein14 [PMM0046].
- H2O + UTP → Diphosphate + UMP in the cytoplasm. Uridine triphosphate pyrophosphohydrolase, encoded by COBRAProtein113 [PMM0279] and COBRAProtein549 [PMM1684] and COBRAProtein209 [PMM0548].
- H2O + CMP → Orthophosphate + Cytidine in the cytoplasm. cytidine-5-monophosphate phosphohydrolase, encoded by COBRAProtein429 [PMM1271].
- ATP + CMP ⇌ ADP + CDP in the cytoplasm. ATP:CMP phosphotransferase, encoded by COBRAProtein514 [PMM1590].
- Phosphoenolpyruvate + CDP → Pyruvate + CTP in the cytoplasm. CTP:pyruvate 2-O-phosphotransferase, no gene assigned.
- CDP + Thioredoxin → H2O + Thioredoxin disulfide + dCDP in the cytoplasm. 2-Deoxycytidine diphosphate:oxidized-thioredoxin 2-oxidoreductase, encoded by COBRAProtein255 [PMM0661].
- NADP+ + Thioredoxin ⇌ NADPH + H+ + Thioredoxin disulfide in the cytoplasm. NADPH:oxidized-thioredoxin oxidoreductase, encoded by COBRAProtein83 [PMM0211].
- ATP + dCMP ⇌ ADP + dCDP in the cytoplasm. ATP:dCMP phosphotransferase, encoded by COBRAProtein514 [PMM1590].
- ATP + dCDP → ADP + dCTP in the cytoplasm. ATP:dCDP phosphotransferase, encoded by COBRAProtein14 [PMM0046].
- CMP + dCDP → dCTP + Cytidine in the cytoplasm. dCTP:cytidine 5-phosphotransferase, encoded by COBRAProtein357 [PMM0989].
- H2O + 2 ATP + L-Glutamine + H+ + HCO3- → 2 ADP + Orthophosphate + L-Glutamate + Carbamoyl phosphate in the cytoplasm. hydrogen-carbonate:L-glutamine amido-ligase, encoded by COBRAProtein302 [PMM0825] and COBRAProtein344 [PMM0951].
- L-Aspartate + Carbamoyl phosphate ⇌ Orthophosphate + N-Carbamoyl-L-aspartate in the cytoplasm. carbamoyl-phosphate:L-aspartate carbamoyltransferase, encoded by COBRAProtein94 [PMM0233].
- H2O + (S)-Dihydroorotate ⇌ N-Carbamoyl-L-aspartate in the cytoplasm. (S)-dihydroorotate amidohydrolase, encoded by COBRAProtein196 [PMM0514] and COBRAProtein219 [PMM0569].
- UDP + Phosphoenolpyruvate → Pyruvate + UTP in the cytoplasm. UTP:pyruvate 2-O-phosphotransferase, encoded by COBRAProtein332 [PMM0912].
- Orotidine 5-phosphate → CO2 + UMP in the cytoplasm. orotidine-5-phosphate carboxy-lyase, encoded by COBRAProtein450 [PMM1328].
- H2O + dCMP → Orthophosphate + Deoxycytidine in the cytoplasm. 2-Deoxycytidine 5-monophosphate phosphohydrolase, encoded by COBRAProtein429 [PMM1271].
- (S)-Dihydroorotate [cytoplasm] + Plastoquinone_th [unknownCompartment5] → Orotate [cytoplasm] + Plastoquinol_th [unknownCompartment5]. (S)-dihydroorotate:fumarate oxidoreductase, encoded by COBRAProtein81 [PMM0199].
- Diphosphate + Orotidine 5-phosphate ⇌ 5-Phospho-alpha-D-ribose 1-diphosphate + Orotate in the cytoplasm. Orotidine-5-phosphate:diphosphate phospho-alpha-D-ribosyl-transferase, encoded by COBRAProtein111 [PMM0275].

Genes: COBRAProtein77, COBRAProtein14, COBRAProtein514, COBRAProtein199, COBRAProtein429, COBRAProtein357, COBRAProtein99, COBRAProtein554, COBRAProtein302, COBRAProtein344, COBRAProtein332, COBRAProtein113, COBRAProtein549, COBRAProtein209, COBRAProtein450, COBRAProtein287, COBRAProtein467, COBRAProtein334, COBRAProtein440, COBRAProtein94, COBRAProtein81, COBRAProtein111, COBRAProtein196, COBRAProtein219, COBRAProtein83, COBRAProtein255, COBRAProtein40, COBRAProtein98